AGORA2 Staphylococcus epidermidis NIHLM018: Sphingolipid metabolism
Organism: Staphylococcus epidermidis NIHLM018
3 reactions and 3 genes.

- Water + sphingomyelin betaine → choline phosphate(1-) + N-acylsphingosine + proton in the cytosol. Sphingomyelin Phosphodiesterase (EC 3.1.4.12), encoded by HMPREF9979_RS11535 or HMPREF9979_RS05080.
- Phosphodimethylethanolamine + S-Adenosyl-L-methionine ⇌ S-Adenosyl-L-homocysteine + choline phosphate(1-) in the cytosol. S-Adenosyl-L-Methionine:Phosphodimethylethanolamine N-Methyltransferase (EC 2.1.1.103), encoded by cobA [WP_002438313.1]. KEGG R06869; MetaNetX MNXR105386.
- N-methylethanolaminium phosphate(1-) + S-Adenosyl-L-methionine ⇌ Phosphodimethylethanolamine + S-Adenosyl-L-homocysteine + 2 proton in the cytosol. S-Adenosyl-L-Methionine:Methylethanolamine Phosphate N-Methyltransferase (EC 2.1.1.103), encoded by cobA [WP_002438313.1]. KEGG R06868; MetaNetX MNXR105385.

Genes: HMPREF9979_RS11535, HMPREF9979_RS05080, cobA